One subsystem of iCEL1314 (Mouse-GEM), a genome-scale metabolic model of an organism that the file does not name: 69 reactions and 86 genes.

reaction | equation | compartment | EC | gene rule | PMID
RC00127 | ATP + AMP <=> 2 ADP | cytosol | 2.7.4.3 | E02H1.6 or (F38B2.4 or let-754) | -
RC01072 | L-Glutamine + H2O + 5-Phospho-alpha-D-ribose 1-diphosphate => L-Glutamate + Diphosphate + 5-Phospho-beta-D-ribosylamine | cytosol | 2.4.2.14 | ppat-1 | -
RC04144 | Glycine + ATP + 5-Phospho-beta-D-ribosylamine <=> H+ + ADP + Phosphate + N1-(5-Phospho-D-ribosyl)glycinamide | cytosol | 6.3.4.13 | F38B6.4 | -
RC04325 | 10-Formyltetrahydrofolate + N1-(5-Phospho-D-ribosyl)glycinamide <=> H+ + 5,6,7,8-Tetrahydrofolate + N2-Formyl-N1-(5-phospho-D-ribosyl)glycinamide | cytosol | 2.1.2.2 | F38B6.4 | -
RC04463 | L-Glutamine + H2O + ATP + N2-Formyl-N1-(5-phospho-D-ribosyl)glycinamide => H+ + L-Glutamate + ADP + Phosphate + 2-(Formamido)-N1-(5-phospho-D-ribosyl)acetamidine | cytosol | 6.3.5.3 | F10F2.2 | -
RC04208 | ATP + 2-(Formamido)-N1-(5-phospho-D-ribosyl)acetamidine => 2 H+ + ADP + Phosphate + 5-amino-1-(5-phospho-D-ribosyl)imidazole | cytosol | 6.3.3.1 | F38B6.4 | -
RC04209 | CO2 + 5-amino-1-(5-phospho-D-ribosyl)imidazole <=> H+ + 5-amino-1-(5-phospho-D-ribosyl)imidazole-4-carboxylate | cytosol | 4.1.1.21 | pacs-1 | -
RC04591 | L-Aspartate + ATP + 5-amino-1-(5-phospho-D-ribosyl)imidazole-4-carboxylate <=> H+ + ADP + Phosphate + (S)-2-[5-Amino-1-(5-phospho-D-ribosyl)imidazole-4-carboxamido]succinate | cytosol | 6.3.2.6 | pacs-1 | -
RC04559 | (S)-2-[5-Amino-1-(5-phospho-D-ribosyl)imidazole-4-carboxamido]succinate <=> Fumarate + 5-Amino-1-(5-Phospho-D-ribosyl)imidazole-4-carboxamide | cytosol | 4.3.2.2 | adsl-1 | -
RC04560 | 10-Formyltetrahydrofolate + 5-Amino-1-(5-Phospho-D-ribosyl)imidazole-4-carboxamide <=> 5,6,7,8-Tetrahydrofolate + 5-Formamido-1-(5-phospho-D-ribosyl)imidazole-4-carboxamide | cytosol | 2.1.2.3 | atic-1 | -
RC01127 | H2O + IMP <=> 5-Formamido-1-(5-phospho-D-ribosyl)imidazole-4-carboxamide | cytosol | 2.1.2.3, 3.5.4.10 | atic-1 | -
RC01083 | N6-(1,2-Dicarboxyethyl)-AMP <=> AMP + Fumarate | cytosol | 4.3.2.2 | adsl-1 | -
RC01054 | H2O + ADPribose => 2 H+ + AMP + alpha-D-Ribose 5-phosphate | cytosol | 3.6.1.13 | ndx-2 or ndx-6 | -
RC00183 | H2O + AMP => Phosphate + Adenosine | cytosol | 3.1.3.5 | F25B5.3 or Y10G11A.1 or Y71H10B.1 | -
RC00185 | ATP + Adenosine => H+ + ADP + AMP | cytosol | 2.7.1.20 | R07H5.8 | -
RC01561 | Phosphate + Adenosine <=> Adenine + alpha-D-Ribose 1-phosphate | cytosol | 2.4.2.1 | K02D7.1 | -
RC00190 | Adenine + 5-Phospho-alpha-D-ribose 1-diphosphate => AMP + Diphosphate | cytosol | 2.4.2.7, 2.4.2.8 | T19B4.3 or hprt-1 | -
RC02557 | Phosphate + Deoxyadenosine <=> Adenine + 2-Deoxy-D-ribose 1-phosphate | cytosol | 2.4.2.1 | K02D7.1 | -
RC02748 | Phosphate + Deoxyinosine <=> 2-Deoxy-D-ribose 1-phosphate + Hypoxanthine | cytosol | 2.4.2.1 | K02D7.1 | -
RC01969 | Phosphate + Deoxyguanosine <=> 2-Deoxy-D-ribose 1-phosphate + Guanine | cytosol | 2.4.2.1 | K02D7.1 | -
RC02147 | Phosphate + Guanosine <=> alpha-D-Ribose 1-phosphate + Guanine | cytosol | 2.4.2.1 | K02D7.1 | -
RC01229 | 5-Phospho-alpha-D-ribose 1-diphosphate + Guanine => Diphosphate + GMP | cytosol | 2.4.2.7, 2.4.2.8 | T19B4.3 or hprt-1 | -
RC01134 | 2 H+ + Nicotinamide adenine dinucleotide phosphate - reduced + GMP => Ammonium + Nicotinamide adenine dinucleotide phosphate + IMP | cytosol | 1.7.1.7 | F32D1.5 | -
RC01135 | L-Aspartate + GTP + IMP => 2 H+ + Phosphate + GDP + N6-(1,2-Dicarboxyethyl)-AMP | cytosol | 6.3.4.4 | adss-1 | -
RC01126 | H2O + IMP => Phosphate + Inosine | cytosol | 3.1.3.5 | F25B5.3 or Y10G11A.1 or Y71H10B.1 | -
RC01863 | Phosphate + Inosine <=> alpha-D-Ribose 1-phosphate + Hypoxanthine | cytosol | 2.4.2.1 | K02D7.1 | -
RC01132 | 5-Phospho-alpha-D-ribose 1-diphosphate + Hypoxanthine => Diphosphate + IMP | cytosol | 2.4.2.8 | hprt-1 | -
RC00961 | H2O + IDP <=> H+ + Phosphate + IMP | cytosol | 3.6.1.6 | (ZK563.7 or apy-1) or mig-23 or uda-1 | -
RC01130 | Nicotinamide adenine dinucleotide + H2O + IMP => H+ + Nicotinamide adenine dinucleotide - reduced + Xanthosine 5'-phosphate | cytosol | 1.1.1.205 | T22D1.3 | -
RC01230 | Ammonium + ATP + Xanthosine 5'-phosphate => 2 H+ + AMP + Diphosphate + GMP | cytosol | 6.3.5.2 | gmps-1 | -
RC01227 | H2O + GMP => Phosphate + Guanosine | cytosol | 3.1.3.5 | F25B5.3 or Y10G11A.1 or Y71H10B.1 | -
RC00332 | ATP + GMP <=> ADP + GDP | cytosol | 2.7.4.8 | guk-1 | -
RC01231 | L-Glutamine + H2O + ATP + Xanthosine 5'-phosphate => 2 H+ + L-Glutamate + AMP + Diphosphate + GMP | cytosol | 6.3.5.2 | gmps-1 | -
RC02719 | H2O + Xanthosine 5'-phosphate => Phosphate + Xanthosine | cytosol | 3.1.3.5 | F25B5.3 or Y10G11A.1 or Y71H10B.1 | -
RC02297 | Phosphate + Xanthosine <=> alpha-D-Ribose 1-phosphate + Xanthine | cytosol | 2.4.2.1 | K02D7.1 | -
RC02142 | 5-Phospho-alpha-D-ribose 1-diphosphate + Xanthine => Diphosphate + Xanthosine 5'-phosphate | cytosol | 2.4.2.8 | hprt-1 | -
RC02103 | Nicotinamide adenine dinucleotide + H2O + Xanthine <=> H+ + Nicotinamide adenine dinucleotide - reduced + Urate | cytosol | 1.17.1.4 | xdh-1 | -
RC02107 | H2O + O2 + Xanthine => Hydrogen peroxide + Urate | cytosol | 1.17.3.2 | xdh-1 | -
RC01768 | Nicotinamide adenine dinucleotide + H2O + Hypoxanthine => H+ + Nicotinamide adenine dinucleotide - reduced + Xanthine | cytosol | 1.17.1.4 | xdh-1 | -
RC01769 | H2O + O2 + Hypoxanthine => Hydrogen peroxide + Xanthine | cytosol | 1.17.3.2 | xdh-1 | -
RC01560 | H+ + H2O + Adenosine => Ammonium + Inosine | cytosol | 3.5.4.4 | C06G3.5 or C44B7.12 | -
RC02088 | H2O + dAMP => Phosphate + Deoxyadenosine | cytosol | 3.1.3.5 | F25B5.3 or Y10G11A.1 or Y71H10B.1 | -
RC02556 | H+ + H2O + Deoxyadenosine => Ammonium + Deoxyinosine | cytosol | 3.5.4.4 | C06G3.5 or C44B7.12 | -
RC01547 | ATP + dAMP <=> ADP + dADP | cytosol | 2.7.4.3 | E02H1.6 or (F38B2.4 or ZK673.2 or let-754) | -
RC01138 | H+ + Phosphoenolpyruvate + dADP => Pyruvate + dATP | cytosol | 2.7.1.40 | pyk-1 or pyk-2 | -
RC01137 | ATP + dADP <=> ADP + dATP | cytosol | 2.7.4.6 | R05G6.5 or Y48G8AL.15 or ndk-1 | -
RC02017 | ADP + Reduced thioredoxin => H2O + Oxidized thioredoxin + dADP | cytosol | 1.17.4.1 | rnr-1 and rnr-2 and (F19G12.2 or F58F9.1) | -
RC00089 | ATP => Diphosphate + cAMP | cytosol | 4.6.1.1 | (acy-1 or acy-4) or acy-2 | -
RC00191 | H2O + cAMP => H+ + AMP | cytosol | 3.1.4.17 | pde-4 or pde-6 | -
RC00722 | ATP + IDP <=> ADP + ITP | cytosol | 2.7.4.6 | R05G6.5 or Y48G8AL.15 or ndk-1 | -
RC00720 | H2O + ITP => H+ + Diphosphate + IMP | cytosol | 3.6.1.19 | hap-1 | -
SNK0045 | ITP => | cytosol | - | NA | -
RC00328 | H2O + GDP => H+ + Phosphate + GMP | cytosol | 3.6.1.6 | (ZK563.7 or apy-1) or mig-23 or uda-1 | -
RC00330 | ATP + GDP <=> ADP + GTP | cytosol | 2.7.4.6 | R05G6.5 or Y48G8AL.15 or ndk-1 | -
RC02019 | GDP + Reduced thioredoxin => H2O + Oxidized thioredoxin + dGDP | cytosol | 1.17.4.1 | rnr-1 and rnr-2 and (F19G12.2 or F58F9.1) | -
RC02090 | ATP + dGMP <=> ADP + dGDP | cytosol | 2.7.4.8 | guk-1 | -
RC01857 | ATP + dGDP <=> ADP + dGTP | cytosol | 2.7.4.6 | R05G6.5 or Y48G8AL.15 or ndk-1 | -
RC01855 | H2O + dGTP => H+ + Diphosphate + dGMP | cytosol | 3.6.1.19 | hap-1 | -
RC01968 | H2O + dGMP => Phosphate + Deoxyguanosine | cytosol | 3.1.3.5 | F25B5.3 or Y10G11A.1 or Y71H10B.1 | -
RC00426 | H2O + GTP => H+ + Diphosphate + GMP | cytosol | 3.6.1.19 | hap-1 | -
RC00335 | H2O + GTP => H+ + Phosphate + GDP | cytosol | 3.6.5.5 | drp-1 or dyn-1 | -
RC00434 | GTP => Diphosphate + 3',5'-Cyclic GMP | cytosol | 4.6.1.1, 4.6.1.2 | ((gcy-1 or gcy-12 or gcy-14 or gcy-15 or gcy-18 or gcy-2 or gcy-20 or gcy-21 or gcy-23 or gcy-3 or gcy-34 or gcy-5 or gcy-8) or (gcy-17 or gcy-28) or (gcy-31 or gcy-33 or gcy-35 or gcy-36 or gcy-37)) or (acy-1 or acy-4) or acy-2 or (daf-11 or gcy-19 or gcy-22 or gcy-25 or gcy-29 or gcy-32 or gcy-4 or gcy-9) | -
RC01234 | H2O + 3',5'-Cyclic GMP => H+ + GMP | cytosol | 3.1.4.17 | pde-1 or pde-2 or pde-3 or pde-5 | -
RM00127 | ATP + AMP <=> 2 ADP | mitochondrion | 2.7.4.3 | ZK673.2 or let-754 | -
RM00335 | H2O + GTP => H+ + Phosphate + GDP | mitochondrion | 3.6.5.5 | drp-1 or eat-3 | -
RC00181 | H+ + H2O + AMP => Ammonium + IMP | cytosol | 3.5.4.6 | ampd-1 | -
RC00509 | ATP + Adenosine 5'-phosphosulfate <=> H+ + ADP + 3'-Phosphoadenylyl sulfate | cytosol | 2.7.1.25 | pps-1 | -
RC00507 | H2O + 3'-Phosphoadenylyl sulfate => 2 H+ + Adenosine 3',5'-bisphosphate + Sulfate | cytosol | 3.6.1.9 | C27A7.1 or C27A7.3 | -
RC00529 | H+ + ATP + Sulfate <=> Diphosphate + Adenosine 5'-phosphosulfate | cytosol | 2.7.7.4 | pps-1 | -

Subsystem: Purine metabolism